Glycolysis / Gluconeogenesis in Streptococcus pyogenes STAB1102
Subsystem of 1437008.3 (emmamglass/PATHGENN), a genome-scale metabolic model of Streptococcus pyogenes STAB1102. It holds 26 reactions and 32 genes.
The model file names no subsystems; reactions are grouped by the subsystem or pathway that their identifiers have in BiGG, VMH, KEGG or MetaCyc, so a group may be only a fragment of its pathway.
Gene identifiers with a prefix, such as std:SPPN_10495, appear to be sequence matches in KEGG and can belong to other species.

1. ALCOHOL-DEHYDROG-RXN, EC 1.1.1.1, 1.1.1.71
   Ethanol + NAD <=> Acetaldehyde + NADH + H+  (cytosol)
   Genes: std:SPPN_10495 or spyh:L897_00370 or stz:SPYALAB49_000069

2. DIHYDLIPACETRANS-RXN, EC 2.3.1.12
   Dihydrolipoamide + Acetyl-CoA <=> S-Acetyldihydrolipoamide + CoA  (cytosol)
   Genes: spyh:L897_03930

3. 2-(alpha-Hydroxyethyl)thiamine diphosphate:lipoamide, EC 1.2.4.1
   Lipoamide + 2-Hydroxyethyl-ThPP <=> TPP + S-Acetyldihydrolipoamide  (cytosol)
   Genes: spm:spyM18_1009 or spz:M5005_Spy0752

4. pyruvate dehydrogenase E1 component alpha subunit, EC 1.2.4.1, 2.2.1.6, 4.1.1.1
   Pyruvate + TPP + H+ => 2-Hydroxyethyl-ThPP + CO2  (cytosol)
   Genes: spm:spyM18_1009 or spz:M5005_Spy0752

5. Aldose 1-epimerase, EC 5.1.3.3
   D-Glucose <=> beta-D-Glucose  (cytosol)
   Genes: ssv:SSU98_0443

6. Glucokinase, EC 2.7.1.1, 2.7.1.2
   ATP + beta-D-Glucose <=> ADP + H+ + beta-D-Glucose 6-phosphate  (cytosol)
   Genes: myl:C3E77_01360 or spy:SPy_1529 or fmo:C4N19_01680 or ljo:LJ_0195 or pnr:AT302_01195

7. Salicin 6-phosphate glucohydrolase, EC 3.2.1.86
   Salicin-6P + H2O <=> Saligenin + beta-D-Glucose 6-phosphate  (cytosol)
   Genes: spm:spyM18_1338 or spa:M6_Spy0500 or spyh:L897_06530

8. Arbutin 6-phosphate glucohydrolase, EC 3.2.1.86
   Arbutin-6P + H2O <=> Quinol + beta-D-Glucose 6-phosphate  (cytosol)
   Genes: spm:spyM18_1338 or spa:M6_Spy0500 or spyh:L897_06530

9. Glucose-6-Phosphate Isomerase, EC 5.1.3.15, 5.3.1.9
   D-glucose-6-phosphate <=> beta-D-Glucose 6-phosphate  (cytosol)
   Genes: eri:EEI45_01100 or spyh:L897_01095

10. Glucose-6-Phosphate Isomerase, EC 5.3.1.9
   beta-D-Glucose 6-phosphate <=> D-fructose-6-phosphate  (cytosol)
   Genes: eri:EEI45_01100 or spyh:L897_01095

11. ATP:alpha-D-glucose 6-phosphotransferase, EC 2.7.1.1, 2.7.1.2
   ATP + ALPHA-D-GLUCOSE <=> 6-O-phosphonato-alpha-D-glucopyranose + ADP + H+  (cytosol)
   Genes: myl:C3E77_01360 or spy:SPy_1529 or fmo:C4N19_01680 or ljo:LJ_0195 or pnr:AT302_01195

12. RXN-6182, EC 5.3.1.9
   6-O-phosphonato-alpha-D-glucopyranose <=> 6-O-phosphonato-beta-D-fructofuranose  (cytosol)
   Genes: eri:EEI45_01100 or spyh:L897_01095

13. 6-phosphofructokinase, EC 2.7.1.11
   ATP + 6-O-phosphonato-beta-D-fructofuranose <=> 1,6-di-O-phosphonato-beta-D-fructofuranose + ADP + H+  (cytosol)
   Genes: spm:spyM18_1231

14. 1,6-Diphosphofructose aldolase, EC 4.1.2.13
   1,6-di-O-phosphonato-beta-D-fructofuranose <=> Glycerone-phosphate + Glyceraldehyde3-phosphate  (cytosol)
   Genes: stg:MGAS15252_1451

15. Triosephosphate Isomerase, EC 5.3.1.1
   Glyceraldehyde3-phosphate <=> Glycerone-phosphate  (cytosol)
   Genes: spy:SPy_0613

16. 3-phosphoglyceraldehyde dehydrogenase, EC 1.2.1.12, 1.2.1.59
   NAD + Phosphate + Glyceraldehyde3-phosphate <=> NADH + H+ + 1,3-Bisphospho-D-glycerate  (cytosol)
   Genes: stz:SPYALAB49_000266

17. 3-PGK, EC 2.7.2.3
   3-Phosphoglycerate + ATP <=> 1,3-Bisphospho-D-glycerate + ADP  (cytosol)
   Genes: dsd:GD606_04755 or spy:SPy_1881

18. D-glyceraldehyde 3-phosphate:NADP+ oxidoreductase, EC 1.2.1.9
   H2O + NADP + Glyceraldehyde3-phosphate <=> NADPH + 2 H+ + 3-Phosphoglycerate  (cytosol)
   Genes: spb:M28_Spy1112

19. 2-Phospho-D-glycerate 2,3-phosphomutase, EC 5.4.2.1, 5.4.2.11, 5.4.2.12
   3-Phosphoglycerate <=> 2-Phospho-D-glycerate  (cytosol)
   Genes: spy:SPy_1429

20. 14-3-2-protein, EC 4.2.1.11
   2-Phospho-D-glycerate <=> H2O + Phosphoenolpyruvate  (cytosol)
   Genes: spy:SPy_0731

21. ATP:pyruvate 2-O-phosphotransferase, EC 2.7.1.40
   ADP + Phosphoenolpyruvate + H+ <=> ATP + Pyruvate  (cytosol)
   Genes: spy:SPy_1282

22. (S)-Lactate:NAD+ oxidoreductase, EC 1.1.1.27
   L-Lactate + NAD <=> NADH + Pyruvate + H+  (cytosol)
   Genes: spy:SPy_1151

23. Phosphoglucomutase, EC 5.4.2.2, 5.4.2.5
   Glucose-1-phosphate <=> D-glucose-6-phosphate  (cytosol)
   Genes: spi:MGAS10750_Spy1087 or salx:SALLE_v1c03860

24. Protein-N(pai)-phosphohistidine:sugar N(pai)-phosphotransferase, EC 2.7.1.69
   Ursin + Protein N-pros-phosphohistidine <=> Arbutin-6P + Protein histidine  (cytosol)
   Genes: slq:M495_02255

25. Protein-N(pai)-phosphohistidine:sugar N(pai)-phosphotransferase, EC 2.7.1.69
   Salicin + Protein N-pros-phosphohistidine <=> Salicin-6P + Protein histidine  (cytosol)
   Genes: slq:M495_02255

26. Enzyme N6-(Dihydrolipoyl)Lysine:Nad+ Oxidoreductase; Dihydrolipoyl Dehydrogenase, EC 1.8.1.4
   Dihydrolipoamide-E + NAD <=> Enzyme N6-(lipoyl)lysine + NADH + H+  (cytosol)
   Genes: stg:MGAS15252_0782

Genes: std:SPPN_10495, spyh:L897_00370, stz:SPYALAB49_000069, dsd:GD606_04755, spy:SPy_1881, spm:spyM18_1338, spa:M6_Spy0500, spyh:L897_06530, stz:SPYALAB49_000266, spy:SPy_1429, spyh:L897_03930, ssv:SSU98_0443, spm:spyM18_1231, spm:spyM18_1009, spz:M5005_Spy0752, myl:C3E77_01360, spy:SPy_1529, fmo:C4N19_01680, ljo:LJ_0195, pnr:AT302_01195, spy:SPy_1282, eri:EEI45_01100, spyh:L897_01095, spy:SPy_1151, stg:MGAS15252_1451, spy:SPy_0731, spi:MGAS10750_Spy1087, salx:SALLE_v1c03860, slq:M495_02255, spy:SPy_0613, stg:MGAS15252_0782, spb:M28_Spy1112